Generated by homology with MetaCyc database (JunGeng/Microbiota-D3): Bifidobacterium shunt
Organism: Intestinibacter bartlettii DSM 16795
12 reactions and 16 genes.

1. L-lactate dehydrogenase (L-LACTATE-DEHYDROGENASE-RXN), EC 1.1.1.27
   (S)-lactate + NAD+ <=> NADH + H+ + pyruvate  (system)
   Genes: NQ514_RS07570

2. glucokinase;alpha-D-glucopyranose 6-kinase;ATP:D-glucose 6-phosphotransferase;hexokinase (GLUCOKIN-RXN), EC 2.7.1.1, 2.7.1.2
   ATP + D-Glucose => ADP + D-glucose-6-phosphate + H+  (system)
   Genes: NQ514_RS02655 or NQ514_RS02615 or NQ514_RS02595

3. phosphohexose isomerase;phosphoglucose isomerase;glucose-6-phosphate isomerase;Glucose-6-phosphate isomerase;glucose 6-phosphate isomerase (PGLUCISOM-RXN), EC 5.3.1.9
   D-glucose-6-phosphate <=> beta-D-fructofuranose 6-phosphate  (system)
   Genes: NQ514_RS03375

4. glyceraldehyde-3-phosphate dehydrogenase;NAD-dependent glyceraldehyde-3-phosphate dehydrogenase;NAD+-dependent glyceraldehyde-3-phosphate dehydrogenase;glyceraldehyde 3-phosphate dehydrogenase (GAPOXNPHOSPHN-RXN), EC 1.2.1.12
   D-glyceraldehyde 3-phosphate + NAD+ + phosphate <=> 3-phospho-D-glyceroyl-phosphate + NADH + H+  (system)
   Genes: gap or gap

5. phosphoglycerate kinase;3-phosphoglycerate kinase (PHOSGLYPHOS-RXN), EC 2.7.2.3
   ATP + 3-phospho-D-glycerate <=> ADP + 3-phospho-D-glyceroyl-phosphate  (system)
   Genes: NQ514_RS03685

6. acetate kinase (ACETATEKIN-RXN), EC 2.7.2.1
   acetate + ATP <=> acetyl phosphate + ADP  (system)
   Genes: NQ514_RS06225

7. 2,3-bisphosphoglycerate-independent phosphoglycerate mutase;2,3-bisphosphoglycerate-dependent phosphoglycerate mutase;cofactor-independent phosphoglycerate mutase (3PGAREARR-RXN), EC 5.4.2.12
   2-phospho-D-glycerate <=> 3-phospho-D-glycerate  (system)
   Genes: gpmI or NQ514_RS08020

8. enolase;phosphoglycerate enolase;phosphopyruvate hydratase (2PGADEHYDRAT-RXN), EC 4.2.1.11
   2-phospho-D-glycerate <=> phosphoenolpyruvate + H2O  (system)
   Genes: eno

9. pyruvate kinase (PEPDEPHOS-RXN), EC 2.7.1.40
   ADP + phosphoenolpyruvate + H+ => ATP + pyruvate  (system)
   Genes: pyk

10. transketolase;sedoheptulose-7-phosphate:D-glyceraldehyde-3-phosphate glycoaldehyde transferase (1TRANSKETO-RXN), EC 2.2.1.1
   Sedoheptulose7-phosphate + D-glyceraldehyde 3-phosphate <=> ribose-5-phosphate + D-xylulose 5-phosphate  (system)
   Genes: NQ514_RS00030 or tkt

11. ribose-5-phosphate isomerase;ribose-5-phosphate isomerase A;ribose 5-phosphate isomerase (RIB5PISOM-RXN), EC 5.3.1.6
   ribose-5-phosphate <=> D-ribulose 5-phosphate  (system)
   Genes: rpiB

12. ribulose-phosphate 3-epimerase;ribulose phosphate 3-epimerase;pentose-5-phosphate 3-epimerase (RIBULP3EPIM-RXN), EC 5.1.3.1
   D-ribulose 5-phosphate <=> D-xylulose 5-phosphate  (system)
   Genes: rpe

Genes: NQ514_RS07570, NQ514_RS02655, NQ514_RS02615, NQ514_RS02595, gap, NQ514_RS06225, gpmI, NQ514_RS08020, eno, NQ514_RS00030, tkt, rpe, rpiB, NQ514_RS03685, NQ514_RS03375, pyk